ecModel_batch (SysBioChalmers/EnzymeConstrained_humanModels): Cholesterol biosynthesis 2
Organism: Homo sapiens
4 reactions and 3 genes.

1. (No1)
   5alpha-cholesta-7,24-dien-3beta-ol [cytosol] + H+ [cytosol] + NADPH [cytosol] + 0.0016244 prot_Q15392 [extracellular] -> lathosterol [cytosol] + NADP+ [cytosol]
   Genes: DHCR24

2. (No1)
   H+ [cytosol] + lathosterol [cytosol] + NADH [cytosol] + O2 [cytosol] + 0.00079365 prot_O75845 [extracellular] -> 2 H2O [cytosol] + NAD+ [cytosol] + provitamin D3 [cytosol]
   Genes: SC5D

3. (No1)
   H+ [cytosol] + NADPH [cytosol] + provitamin D3 [cytosol] + 0.50547 prot_Q9UBM7 [extracellular] -> cholesterol [cytosol] + NADP+ [cytosol]
   Genes: DHCR7

4. (No1)
   H+ [cytosol] + lathosterol [cytosol] + NADPH [cytosol] + O2 [cytosol] + 0.00079365 prot_O75845 [extracellular] -> 2 H2O [cytosol] + NADP+ [cytosol] + provitamin D3 [cytosol]
   Genes: SC5D